One subsystem of filtered-Reactions.tbl (DriesClose/Validation-PaRMMoSaHN), a genome-scale metabolic model of an organism or community that the file does not name: 8 reactions and 6 genes.

1. D-fructose-1,6-bisphosphate D-glyceraldehyde-3-phosphate-lyase (glycerone-phosphate-forming), EC 4.1.2.13, 4.1.2.7
   D-fructose-1,6-bisphosphate <=> Glycerone-phosphate + Glyceraldehyde3-phosphate  (cytosol)
   Genes: OCPOBL_10280 or OCPOBL_11125

2. D-glyceraldehyde-3-phosphate aldose-ketose-isomerase, EC 5.3.1.1
   Glyceraldehyde3-phosphate <=> Glycerone-phosphate  (cytosol)
   Genes: OCPOBL_03765

3. Sedoheptulose 1,7-bisphosphate D-glyceraldehyde-3-phosphate-lyase, EC 4.1.2.13, 4.1.2.7
   Sedoheptulose 1,7-bisphosphate <=> Glycerone-phosphate + D-Erythrose4-phosphate  (cytosol)
   Genes: OCPOBL_10280 or OCPOBL_11125

4. D-Fructose 1-phosphate D-glyceraldehyde-3-phosphate-lyase, EC 4.1.2.13, 4.1.2.7
   D-fructose-1-phosphate <=> Glycerone-phosphate + D-Glyceraldehyde  (cytosol)
   Genes: OCPOBL_10280 or OCPOBL_11125

5. beta-D-fructose-1,6-bisphosphate D-glyceraldehyde-3-phosphate-lyase (glycerone-phosphate-forming), EC 4.1.2.13, 4.1.2.7
   1,6-di-O-phosphonato-beta-D-fructofuranose <=> Glycerone-phosphate + Glyceraldehyde3-phosphate  (cytosol)
   Genes: OCPOBL_10280 or OCPOBL_11125

6. D-Glyceraldehyde-3-phosphate:NAD+ oxidoreductase(phosphorylating), EC 1.2.1.12
   Phosphate + NAD + Glyceraldehyde3-phosphate <=> H+ + NADH + 1,3-Bisphospho-D-glycerate  (cytosol)
   Genes: OCPOBL_03755

7. ATP:3-phospho-D-glycerate 1-phosphotransferase, EC 2.7.2.3
   ATP + 3-Phosphoglycerate <=> ADP + 1,3-Bisphospho-D-glycerate  (cytosol)
   Genes: OCPOBL_03760

8. sedoheptulose-7-phosphate:D-glyceraldehyde-3-phosphate glyceronetransferase, EC 2.2.1.2
   Glyceraldehyde3-phosphate + Sedoheptulose7-phosphate <=> D-fructose-6-phosphate + D-Erythrose4-phosphate  (cytosol)
   Genes: OCPOBL_22925

Subsystem: formaldehyde assimilation III (dihydroxyacetone cycle)